Folate metabolism in Homo sapiens
Subsystem of blankName (saracardoso/Metabolic_Models), a genome-scale metabolic model of Homo sapiens. It holds 62 reactions and 18 genes.

1. MAR03925, EC 1.5.1.34
   dihydrobiopterin + H+ + NADH <=> NAD+ + tetrahydrobiopterin  (cytosol)
   Genes: QDPR
   Evidence: PMID 7317032

2. MAR04654, EC 1.5.1.3
   folate + NADH => dihydrofolate + NAD+  (cytosol)
   Genes: DHFR2 or DHFR
   Evidence: PMID 15153070, 1631094, 6882460 Closed in the default model.

3. MAR04332, EC 1.5.1.3
   dihydrofolate + H+ + NADH <=> NAD+ + THF  (cytosol)
   Genes: DHFR2 or DHFR
   Evidence: PMID 15153070, 1631094, 6882460

4. MAR03972
   formaldehyde + THF => 5,10-methylene-THF + H2O  (cytosol) Closed in the default model.

5. MAR04442, EC 1.5.1.5
   5,10-methenyl-THF + NADPH <=> 5,10-methylene-THF + NADP+  (cytosol)
   Genes: MTHFD1
   Evidence: PMID 12937168, 14597174, 15033905, 16171773, 23838, 3053686, 8218174

6. MAR04446, EC 1.5.1.20
   5,10-methylene-THF + 2 H+ + NADPH => 5-methyl-THF + NADP+  (cytosol)
   Genes: MTHFR
   Evidence: PMID 7920641

7. MAR04448, EC 1.5.1.20
   5,10-methylene-THF + 2 H+ + NADH => 5-methyl-THF + NAD+  (cytosol)
   Genes: MTHFR
   Evidence: PMID 1119805, 2383427

8. MAR08144, EC 1.5.1.5
   5,10-methenyl-THF + NADH <=> 5,10-methylene-THF + NAD+  (cytosol)
   Genes: MTHFD1

9. MAR04338, EC 3.5.4.9, 6.3.4.3
   ATP + formate + THF => 10-formyl-THF + ADP + Pi  (cytosol)
   Genes: MTHFD1
   Evidence: PMID 12024029, 16171773, 3053686

10. MAR04336, EC 1.5.1.6
   10-formyl-THF + H2O + NADP+ => CO2 + H+ + NADPH + THF  (cytosol)
   Genes: ALDH1L2 or ALDH1L1
   Evidence: PMID 10204077, 12065246, 2733692, 3196754 Closed in the default model.

11. MAR08108, EC 6.3.2.17
   4 ATP + 4 glutamate + THF => 4 ADP + 4 H+ + pentaglutamyl-folate(THF) + 4 Pi  (cytosol)
   Genes: FPGS

12. MAR08109, EC 6.3.2.17
   ATP + glutamate + pentaglutamyl-folate(THF) => ADP + H+ + hexaglutamyl-folate(THF) + Pi  (cytosol)
   Genes: FPGS

13. MAR08110, EC 6.3.2.17
   ATP + glutamate + hexaglutamyl-folate(THF) => ADP + H+ + heptaglutamyl-folate(THF) + Pi  (cytosol)
   Genes: FPGS

14. MAR04503, EC 3.5.4.9
   10-formyl-THF + H+ <=> 5,10-methenyl-THF + H2O  (cytosol)
   Genes: MTHFD1
   Evidence: PMID 12937168, 16171773, 3053686

15. MAR03929, EC 4.3.1.4
   5,10-methenyl-THF + NH3 => 5-formiminotetrahydrofolate + H+  (cytosol)
   Genes: FTCD
   Evidence: PMID 10673422, 10773664, 14697341, 15272307, 7050870 Closed in the default model.

16. MAR07908, EC 6.3.2.17
   10-formyl-THF + 4 ATP + 4 glutamate => 10-formyl-THF-glu(5) + 4 ADP + 4 H+ + 4 Pi  (cytosol)
   Genes: FPGS

17. MAR07910, EC 6.3.2.17
   10-formyl-THF-glu(5) + ATP + glutamate => 10-formyl-THF-glu(6) + ADP + H+ + Pi  (cytosol)
   Genes: FPGS

18. MAR07912, EC 6.3.2.17
   10-formyl-THF-glu(6) + ATP + glutamate => 10-formyl-THF-glu(7) + ADP + H+ + Pi  (cytosol)
   Genes: FPGS

19. MAR04333, EC 1.5.1.3
   dihydrofolate + H+ + NADPH => NADP+ + THF  (cytosol)
   Genes: DHFR2 or DHFR
   Evidence: PMID 15153070, 16171773, 1631094, 6882460, 962851 Closed in the default model.

20. MAR04655, EC 1.5.1.3
   folate + NADPH <=> dihydrofolate + NADP+  (cytosol)
   Genes: DHFR2 or DHFR
   Evidence: PMID 15153070, 16171773, 1631094, 4396284, 6882460, 962851

21. MAR08105, EC 6.3.2.17
   4 ATP + dihydrofolate + 4 glutamate => 4 ADP + 4 H+ + pentaglutamyl-folate(DHF) + 4 Pi  (cytosol)
   Genes: FPGS

22. MAR08106, EC 6.3.2.17
   ATP + glutamate + pentaglutamyl-folate(DHF) => ADP + H+ + hexaglutamyl-folate(DHF) + Pi  (cytosol)
   Genes: FPGS

23. MAR08107, EC 6.3.2.17
   ATP + glutamate + hexaglutamyl-folate(DHF) => ADP + H+ + heptaglutamyl-folate(DHF) + Pi  (cytosol)
   Genes: FPGS

24. MAR04656, EC 1.5.1.3
   folate + NADPH => dihydrofolate + NADP+  (mitochondria)
   Genes: DHFR2 or DHFR
   Evidence: PMID 15153070, 16171773, 1631094, 4396284, 6882460, 962851 Closed in the default model.

25. MAR04335, EC 1.5.1.3
   dihydrofolate + H+ + NADPH <=> NADP+ + THF  (mitochondria)
   Genes: DHFR2 or DHFR
   Evidence: PMID 15153070, 16171773, 1631094, 6882460, 962851

26. MAR03923, EC 1.8.1.4, 2.1.2.10
   glycine + NAD+ + THF => 5,10-methylene-THF + CO2 + H+ + NADH + NH3  (mitochondria)
   Genes: DLD and GCSH and AMT and GLDC
   Evidence: PMID 7916605 Closed in the default model.

27. MAR04440, EC 1.5.1.15
   5,10-methenyl-THF + NADH <=> 5,10-methylene-THF + NAD+  (mitochondria)
   Genes: MTHFD2 or MTHFD2L
   Evidence: PMID 12024029, 1392622, 16171773, 3258307, 8218174

28. MAR04444, EC 1.5.1.5
   5,10-methenyl-THF + NADPH <=> 5,10-methylene-THF + NADP+  (mitochondria)
   Genes: MTHFD2 or MTHFD1 or MTHFD1L
   Evidence: PMID 12937168, 14597174, 15033905, 16171773, 23838, 3053686, 8218174

29. MAR04340, EC 3.5.4.9, 6.3.4.3
   ATP + formate + THF => 10-formyl-THF + ADP + Pi  (mitochondria)
   Genes: MTHFD2 or MTHFD1L or MTHFD2L
   Evidence: PMID 12024029, 16171773, 3053686

30. MAR04505, EC 3.5.4.9
   10-formyl-THF + H+ <=> 5,10-methenyl-THF + H2O  (mitochondria)
   Genes: MTHFD2 or MTHFD1L or MTHFD2L
   Evidence: PMID 12937168, 16171773, 3053686

31. MAR04665, EC 2.1.2.10
   5,10-methenyl-THF + H2O => 5-formyl-THF + H+  (mitochondria)
   Genes: DLD and GCSH and AMT and GLDC
   Evidence: PMID 7916605

32. MAR04666, EC 6.3.3.2
   5-formyl-THF + ATP => 5,10-methenyl-THF + ADP + Pi  (mitochondria)
   Genes: MTHFS
   Evidence: PMID 12207015, 12764149, 8522195

33. MAR07909, EC 6.3.2.17
   10-formyl-THF + 4 ATP + 4 glutamate => 10-formyl-THF-glu(5) + 4 ADP + 4 H+ + 4 Pi  (mitochondria)
   Genes: FPGS

34. MAR07911, EC 6.3.2.17
   10-formyl-THF-glu(5) + ATP + glutamate => 10-formyl-THF-glu(6) + ADP + H+ + Pi  (mitochondria)
   Genes: FPGS

35. MAR07913, EC 6.3.2.17
   10-formyl-THF-glu(6) + ATP + glutamate => 10-formyl-THF-glu(7) + ADP + H+ + Pi  (mitochondria)
   Genes: FPGS

36. MAR08115, EC 6.3.2.17
   4 ATP + 4 glutamate + THF => 4 ADP + 4 H+ + pentaglutamyl-folate(THF) + 4 Pi  (mitochondria)
   Genes: FPGS

37. MAR08116, EC 6.3.2.17
   ATP + glutamate + pentaglutamyl-folate(THF) => ADP + H+ + hexaglutamyl-folate(THF) + Pi  (mitochondria)
   Genes: FPGS

38. MAR08117, EC 6.3.2.17
   ATP + glutamate + hexaglutamyl-folate(THF) => ADP + H+ + heptaglutamyl-folate(THF) + Pi  (mitochondria)
   Genes: FPGS

39. MAR08112, EC 6.3.2.17
   4 ATP + dihydrofolate + 4 glutamate => 4 ADP + 4 H+ + pentaglutamyl-folate(DHF) + 4 Pi  (mitochondria)
   Genes: FPGS

40. MAR08113, EC 6.3.2.17
   ATP + glutamate + pentaglutamyl-folate(DHF) => ADP + H+ + hexaglutamyl-folate(DHF) + Pi  (mitochondria)
   Genes: FPGS

41. MAR08114, EC 6.3.2.17
   ATP + glutamate + hexaglutamyl-folate(DHF) => ADP + H+ + heptaglutamyl-folate(DHF) + Pi  (mitochondria)
   Genes: FPGS

42. MAR09726, EC 2.1.2.5
   5-formyl-THF + glutamate => H+ + THF + N-formyl-L-glutamate  (cytosol)
   Genes: FTCD Closed in the default model.

43. MAR07922, EC 3.4.19.9
   10-formyl-THF-glu(7) + H2O => 10-formyl-THF-glu(6) + glutamate  (extracellular)
   Genes: GGH

44. MAR07921, EC 3.4.19.9
   10-formyl-THF-glu(6) + H2O => 10-formyl-THF-glu(5) + glutamate  (extracellular)
   Genes: GGH

45. MAR07920, EC 3.4.19.9
   10-formyl-THF-glu(5) + 4 H2O => 10-formyl-THF + 4 glutamate  (extracellular)
   Genes: GGH

46. MAR07925, EC 3.4.19.9
   10-formyl-THF-glu(7) + H2O => 10-formyl-THF-glu(6) + glutamate  (lysosome)
   Genes: GGH

47. MAR07919, EC 3.4.19.9
   10-formyl-THF-glu(6) + H2O => 10-formyl-THF-glu(5) + glutamate  (lysosome)
   Genes: GGH

48. MAR07916, EC 3.4.19.9
   10-formyl-THF-glu(5) + 4 H2O => 10-formyl-THF + 4 glutamate  (lysosome)
   Genes: GGH

49. MAR08139, EC 3.4.19.9
   H2O + heptaglutamyl-folate(DHF) => glutamate + hexaglutamyl-folate(DHF)  (extracellular)
   Genes: GGH

50. MAR08135, EC 3.4.19.9
   H2O + hexaglutamyl-folate(DHF) => glutamate + pentaglutamyl-folate(DHF)  (extracellular)
   Genes: GGH

51. MAR08129, EC 3.4.19.9
   4 H2O + pentaglutamyl-folate(DHF) => dihydrofolate + 4 glutamate  (extracellular)
   Genes: GGH

52. MAR08140, EC 3.4.19.9
   H2O + heptaglutamyl-folate(DHF) => glutamate + hexaglutamyl-folate(DHF)  (lysosome)
   Genes: GGH

53. MAR08136, EC 3.4.19.9
   H2O + hexaglutamyl-folate(DHF) => glutamate + pentaglutamyl-folate(DHF)  (lysosome)
   Genes: GGH

54. MAR08130, EC 3.4.19.9
   4 H2O + pentaglutamyl-folate(DHF) => dihydrofolate + 4 glutamate  (lysosome)
   Genes: GGH

55. MAR08141, EC 3.4.19.9
   H2O + heptaglutamyl-folate(THF) => glutamate + hexaglutamyl-folate(THF)  (extracellular)
   Genes: GGH

56. MAR08137, EC 3.4.19.9
   H2O + hexaglutamyl-folate(THF) => glutamate + pentaglutamyl-folate(THF)  (extracellular)
   Genes: GGH

57. MAR08132, EC 3.4.19.9
   4 H2O + pentaglutamyl-folate(THF) => 4 glutamate + THF  (extracellular)
   Genes: GGH

58. MAR08142, EC 3.4.19.9
   H2O + heptaglutamyl-folate(THF) => glutamate + hexaglutamyl-folate(THF)  (lysosome)
   Genes: GGH

59. MAR08138, EC 3.4.19.9
   H2O + hexaglutamyl-folate(THF) => glutamate + pentaglutamyl-folate(THF)  (lysosome)
   Genes: GGH

60. MAR08133, EC 3.4.19.9
   4 H2O + pentaglutamyl-folate(THF) => 4 glutamate + THF  (lysosome)
   Genes: GGH

61. MAR08143, EC 6.3.3.2
   5-formyl-THF + ATP => 5,10-methenyl-THF + ADP + Pi  (cytosol)
   Genes: MTHFS

62. MAR08758, EC 1.5.1.6
   formate + NAD+ => CO2 + NADH  (cytosol)
   Genes: ALDH1L2 or ALDH1L1 Closed in the default model.